beta-Alanine Metabolism (SMP0449497)

Organism: Neisseria gonorrhoeae FA 1090
Category: Metabolite Pathway / Metabolic
Propagated by homology from SMP0000915

Summary
Beta-Alanine metabolism starts as a product of aspartate metabolism. Aspartate is decarboxylated by aspartate 1-decarboxylase, releasing carbon dioxide and beta-alanine. Beta-Alanine is then metabolized through a pantothenate synthease resulting in pantothenic acid. Pantothenic acid then undergoes phosphorylation through an ATP-driven pantothenate kinase, resulting in D-4-phosphopantothenate. Pantothenate, vitamin B5, is a precursor for synthesis of 4'-phosphopantetheine moiety of coenzyme A and acyl carrier protein. Plants and microorganisms can synthesize pantothenate de novo, but animals must obtain it from diet. Enzymes of beta-alanine metabolism are targets for anti-microbial drugs.